Pathway: Teichoic acid biosynthesis - Acidovorax carolinensis P4
KEGG pathway acip00552
Organism: Acidovorax carolinensis P4 (Prokaryotes > Bacteria > Betaproteobacteria > Acidovorax)
Projected from a reference pathway through KEGG orthologs, so not all of it need apply to this organism.
Only part of this genome's gene assignments is listed here.
Class: Metabolism > Glycan biosynthesis and metabolism

Reactions
  UDP-N-acetyl-alpha-D-glucosamine => UDP-2-acetamido-4-dehydro-2,6-dideoxyglucose. UDP-N-acetyl-alpha-D-glucosamine <=> UDP-2-acetamido-4-dehydro-2,6-dideoxyglucose + H2O (R10266, EC 4.2.1.135). Catalysed by UDP-N-acetylglucosamine 4,6-dehydratase: CBP36_03090.
